EMBL GEMs Lactobacillus crispatus ST1: Inorganic Ion Transport and Metabolism
Organism: Lactobacillus crispatus ST1
25 reactions and 12 genes.
The model file names no subsystems; reactions are grouped by the subsystem or pathway that their identifiers have in BiGG, VMH, KEGG or MetaCyc, so a group may be only a fragment of its pathway.

reaction | equation | compartment | EC | gene rule | PMID
CLt3_2pp: Chloride transport out via proton antiport (2:1) (periplasm) | H+ [cytosol] + 2 Chloride [periplasm] -> 2 Chloride [cytosol] + H+ [periplasm] | several | - | WP_013087091.1 | -
CU1Opp: Cuprous Oxidase (Cu+1) | 4 Cu+ + 4 H+ + O2 -> 4 Cu2+ + 2 H2O | periplasm | 1.16.3 | WP_005723395.1 | -
CU2tpp: Copper transport in via permease (no H+) | Cu2+ [periplasm] -> Cu2+ [cytosol] | several | - | - | -
CU2abcpp: Copper (Cu+2) ABC transporter (periplasm) | ATP [cytosol] + Cu2+ [cytosol] + H2O [cytosol] -> ADP [cytosol] + H+ [cytosol] + Phosphate [cytosol] + Cu2+ [periplasm] | several | 3.6.3.4 | WP_013087089.1 | -
FE2abcpp: Iron (II) transport via ABC system (periplasm) | ATP [cytosol] + H2O [cytosol] + Fe2+ [periplasm] -> ADP [cytosol] + Fe2+ [cytosol] + H+ [cytosol] + Phosphate [cytosol] | several | - | WP_003708736.1 or WP_013086429.1 or WP_013086893.1 | -
FEENTERabcpp: Fe-enterobactin transport via ABC system (periplasm) | ATP [cytosol] + H2O [cytosol] + Fe-enterobactin [periplasm] -> ADP [cytosol] + Fe-enterobactin [cytosol] + H+ [cytosol] + Phosphate [cytosol] | several | 3.6.3.34 | - | -
FEENTERR3: Fe-enterobactin reduction (Fe(III)-unloading) | 2 Fe-enterobactin + Reduced riboflavin -> 2 Enterochelin + 2 Fe2+ + 2 H+ + Riboflavin | cytosol | - | - | -
FEENTERtex: Enterochelin transport (secretion periplasm) | Enterochelin [periplasm] + H+ [periplasm] -> H+ [cytosol] + Enterochelin [extracellular space] | several | - | - | -
FEROpp: Ferroxidase | 4 Fe2+ + 4 H+ + O2 -> 4 Fe3+ + 2 H2O | periplasm | 1.16.3.1 | WP_005723395.1 | -
FE3abcpp: Iron (III) transport via ABC system (periplasm to cytoplasm) | ATP [cytosol] + H2O [cytosol] + Fe3+ [periplasm] -> ADP [cytosol] + Fe3+ [cytosol] + H+ [cytosol] + Phosphate [cytosol] | several | 3.6.3.30 | - | -
H2SO: Hydrogen sulfide oxidation | Hydrogen sulfide + 2 O2 -> 2 H+ + Sulfate | cytosol | - | - | -
Kt2pp: Potassium transport in via proton symport (periplasm) | H+ [periplasm] + Potassium [periplasm] -> H+ [cytosol] + Potassium [cytosol] | several | - | WP_013085709.1 or WP_013086002.1 | -
MG2uabcpp: Magnesium (Mg+2) ABC transporter (ubtake, periplasm) | ATP [cytosol] + H2O [cytosol] + Magnesium [periplasm] -> ADP [cytosol] + H+ [cytosol] + Magnesium [cytosol] + Phosphate [cytosol] | several | 3.6.3.2 | WP_013085598.1 or WP_013085752.1 or WP_013085953.1 | -
MN2t3pp: Manganese (Mn+2) transport out via proton antiport (periplasm) | Mn2+ [cytosol] + H+ [periplasm] -> H+ [cytosol] + Mn2+ [periplasm] | several | - | WP_013085829.1 | -
NH4tpp: Ammonia reversible transport (periplasm) | Ammonium [periplasm] <-> Ammonium [cytosol] | several | - | none (spontaneous) | -
O2tpp: O2 transport via diffusion (periplasm) | O2 [periplasm] <-> O2 [cytosol] | several | - | none (spontaneous) | -
PIt2rpp: Phosphate reversible transport via symport (periplasm) | H+ [periplasm] + Phosphate [periplasm] <-> H+ [cytosol] + Phosphate [cytosol] | several | - | - | -
CD2t3pp: Cadmium (Cd+2) transport out via proton antiport (periplasm) | Cadmium [cytosol] + H+ [periplasm] -> H+ [cytosol] + Cadmium [periplasm] | several | - | WP_013085829.1 | -
CD2tpp: Cadmium (+2) transport in via permease (no H+) | Cadmium [periplasm] -> Cadmium [cytosol] | several | - | - | -
COBALT2t3pp: Cobalt (Co+2) transport out via proton antiport (periplasm) | Co2+ [cytosol] + H+ [periplasm] -> H+ [cytosol] + Co2+ [periplasm] | several | - | WP_013085829.1 | -
COBALT2tpp: Cobalt transport in via permease (no H+) | Co2+ [periplasm] -> Co2+ [cytosol] | several | - | - | -
NI2t3pp: Nickle (Ni+2) transport out via proton antiport (periplasm) | Nickel [cytosol] + H+ [periplasm] -> H+ [cytosol] + Nickel [periplasm] | several | - | WP_013085829.1 | -
NI2uabcpp: Nickel transport via ABC system (uptake, periplasm) | ATP [cytosol] + H2O [cytosol] + Nickel [periplasm] -> ADP [cytosol] + H+ [cytosol] + Nickel [cytosol] + Phosphate [cytosol] | several | 3.6.3.24 | WP_013085752.1 | -
ZN2t3pp: Zinc (Zn+2) transport out via proton antiport (periplasm) | Zinc [cytosol] + H+ [periplasm] -> H+ [cytosol] + Zinc [periplasm] | several | - | WP_013085829.1 | -
ZN2tpp: Zinc transport in via permease (no H+) | Zinc [periplasm] -> Zinc [cytosol] | several | - | - | -

Genes: WP_013085829.1, WP_013087091.1, WP_005723395.1, WP_013087089.1, WP_003708736.1, WP_013086429.1, WP_013086893.1, WP_013085709.1, WP_013086002.1, WP_013085598.1, WP_013085752.1, WP_013085953.1